bin15_IDBA_re-assembly_contigs.fa_assembly.RAST.mdl (vicru93/Community-scale-metabolic-modelling-in-AD): Transport, Outer Membrane Porin
Organism: an organism or community that the file does not name
4 reactions and 2 genes.
The model file names no subsystems; reactions are grouped by the subsystem or pathway that their identifiers have in BiGG, VMH, KEGG or MetaCyc, so a group may be only a fragment of its pathway.

- Cl- [extracellular space] <-> Cl- [cytosol]. chloride (Cl-1) transport via diffusion (extracellular to periplasm), encoded by bin15_IDBA_re-assembly_contigs.fa_assembly.RAST.CDS.830_mRNA and bin15_IDBA_re-assembly_contigs.fa_assembly.RAST.CDS.830.
- Acetaldehyde [cytosol] <-> Acetaldehyde [extracellular space]. acetaldehyde transport via diffusion (extracellular to periplasm), no gene assigned.
- Sulfite [cytosol] <-> Sulfite [extracellular space]. sulfite transport via diffusion (extracellular to periplasm), no gene assigned.
- H2S2O3 [cytosol] <-> H2S2O3 [extracellular space]. thiosulfate transport via diffusion (extracellular to periplasm), no gene assigned.